Citric acid cycle in Escherichia coli KTE160
Subsystem of AGORA2 Escherichia coli KTE160, a genome-scale metabolic model of Escherichia coli KTE160, version 2.01. It holds 26 reactions and 46 genes.

1. aconitase (half-reaction A, Citrate hydro-lyase) (ACONTa), EC 4.2.1.3
   Citrate ⇌ cis-Aconitate + Water  (cytosol)
   Genes: WKE_RS21820 or (WKE_RS16455 and WKE_RS16455)
   MetaNetX MNXR443

2. aconitase (half-reaction B, Isocitrate hydro-lyase) (ACONTb), EC 4.2.1.3
   cis-Aconitate + Water ⇌ Isocitrate  (cytosol)
   Genes: WKE_RS21820 or (WKE_RS16455 and WKE_RS16455)
   MetaNetX MNXR30609

3. isocitrate dehydrogenase NAD irreversible (ICDHxi)
   Isocitrate + Nicotinamide adenine dinucleotide → 2-Oxoglutarate + Carbon dioxide + Nicotinamide adenine dinucleotide - reduced  (cytosol)

4. 2-oxoglutarate dehydrogenase (r0163c), EC 1.2.4.2
   2-Oxoglutarate + proton + Thiamine diphosphate → 3-Carboxy-1-hydroxypropyl-ThPP + Carbon dioxide  (cytosol)
   Genes: 1169395.3.217_13.peg or 1169395.3.4350_11.peg or 1169395.3.4351_12.peg or 1169395.3.4352_13.peg or 1169395.3.792_11.peg or 1169395.3.793_12.peg
   MetaNetX MNXR70375

5. 3-Carboxy-1-hydroxypropyl-ThPP:lipoamide (3CARLPDH), EC 1.2.4.2
   3-Carboxy-1-hydroxypropyl-ThPP + lipoamide ⇌ S-Succinyldihydrolipoamide + Thiamine diphosphate  (cytosol)
   Genes: 1169395.3.217_13.peg or 1169395.3.4350_11.peg or 1169395.3.4351_12.peg or 1169395.3.4352_13.peg or 1169395.3.792_11.peg or 1169395.3.793_12.peg
   MetaNetX MNXR79613

6. Isocitrate Dehydrogenase (NADP) (ICDHy), EC 1.1.1.42
   Isocitrate + Nicotinamide adenine dinucleotide phosphate → 2-Oxoglutarate + Carbon dioxide + Nicotinamide adenine dinucleotide phosphate - reduced  (cytosol)
   Genes: 1169395.3.1200_7.peg or 1169395.3.1218_7.peg

7. Isocitrate lyase (ICL), EC 4.1.3.1
   Isocitrate → glyoxylate + Succinate  (cytosol)
   Genes: 1169395.3.4295_41.peg
   MetaNetX MNXR31733

8. succinate dehydrogenase (SUCD1i)
   Flavin adenine dinucleotide oxidized + Succinate → Flavin adenine dinucleotide reduced + Fumarate  (cytosol)

9. fumarate reductase (FRD2), EC 1.3.99.1
   Fumarate + Menaquinol 8 → Menaquinone 8 + Succinate  (cytosol)
   Genes: 1169395.3.4478_26.peg or 1169395.3.4479_24.peg
   MetaNetX MNXR26704

10. Malate dehydrogenase (menaquinone 8 as acceptor) (MDH3), EC 1.1.5.4
   L-malate + Menaquinone 8 → Menaquinol 8 + Oxaloacetate  (cytosol)
   Genes: 1169395.3.2381_40.peg
   MetaNetX MNXR26688

11. Malate Dehydrogenase (MDH), EC 1.1.1.299, 1.1.1.37
   L-malate + Nicotinamide adenine dinucleotide ⇌ proton + Nicotinamide adenine dinucleotide - reduced + Oxaloacetate  (cytosol)
   Genes: 1169395.3.3162_38.peg or 1169395.3.3404_38.peg or 1169395.3.4356_38.peg or 1169395.3.865_38.peg
   Rhea 21435; KEGG R00342; MetaNetX MNXR101439

12. ITP oxaloacetate carboxy lyase adding ITP phosphoenolpyruvate forming, irreversible (OAACLi)
   ITP(3-) + Oxaloacetate → Carbon dioxide + IDP(3-) + Phosphoenolpyruvate  (cytosol)
   Genes: WKE_RS04570

13. Oxaloacetate synthase, reversible (OAASr), EC 2.3.3.1, 2.3.3.3, 4.1.3.7
   Citrate + Coenzyme A + proton ⇌ Acetyl-CoA + Water + Oxaloacetate  (cytosol)
   Genes: 1169395.3.785.peg
   MetaNetX MNXR1298

14. phosphoenolpyruvate carboxykinase (PPCK), EC 4.1.1.49
   ATP + Oxaloacetate → ADP + Carbon dioxide + Phosphoenolpyruvate  (cytosol)
   Genes: WKE_RS05985

15. succinate dehydrogenase (irreversible) (menaquinone8) (SUCDimq)
   Menaquinone 8 + Succinate → Fumarate + Menaquinol 8  (cytosol)
   Genes: 1169395.3.788_29.peg or 1169395.3.789_33.peg

16. fumarate reductase (FRD3), EC 1.3.99.1
   2-Demethylmenaquinol 8 + Fumarate → 2-Demethylmenaquinone 8 + Succinate  (cytosol)
   Genes: 1169395.3.4478_26.peg or 1169395.3.4479_24.peg
   MetaNetX MNXR69006

17. succinate dehydrogenase (irreversible) (SUCDi), EC 1.3.5.2
   Ubiquinone-8 + Succinate → Fumarate + Ubiquinol-8  (cytosol)
   Genes: 1169395.3.788_29.peg or 1169395.3.789_33.peg
   MetaNetX MNXR69008

18. fumarate reductase (FRD7), EC 1.3.99.1
   Fumarate + Ubiquinol-8 → Ubiquinone-8 + Succinate  (cytosol)

19. succinyl-CoA synthetase (ADP-forming) (SUCOAS), EC 6.2.1.5
   ATP + Coenzyme A + Succinate ⇌ ADP + hydrogenphosphate + Succinyl-CoA  (cytosol)
   Genes: 1169395.3.4353_21.peg or 1169395.3.4354_20.peg or 1169395.3.794_21.peg or 1169395.3.795_20.peg
   MetaNetX MNXR4958

20. succinyl-CoA:enzyme N6-(dihydrolipoyl)lysine S-succinyltransferase, irreversible (r0556ci)
   dihydrolipoamide + Succinyl-CoA → S-Succinyldihydrolipoamide + Coenzyme A  (cytosol)
   Genes: 1169395.3.217_13.peg or 1169395.3.4350_11.peg or 1169395.3.4351_12.peg or 1169395.3.4352_13.peg or 1169395.3.792_11.peg or 1169395.3.793_12.peg

21. Fumarase (FUM), EC 4.2.1.2
   Fumarate + Water ⇌ L-malate  (cytosol)
   Genes: 1169395.3.1645_36.peg or 1169395.3.1646_34.peg or 1169395.3.4445_34.peg or 1169395.3.4464_36.peg
   Rhea 12463; KEGG R01082; MetaNetX MNXR99705

22. (S)-Malate:FAD oxidoreductase, irreversible (MALFADOi)
   Flavin adenine dinucleotide oxidized + L-malate → Flavin adenine dinucleotide reduced + Oxaloacetate  (cytosol)
   Genes: WP_000758067.1 or WKE_RS11710

23. Malate dehydrogenase (ubiquinone 8 as acceptor) (MDH2), EC 1.1.5.4
   L-malate + Ubiquinone-8 → Oxaloacetate + Ubiquinol-8  (cytosol)
   Genes: 1169395.3.2381_40.peg
   MetaNetX MNXR69427

24. malic enzyme (NAD) (ME1), EC 1.1.1.38
   L-malate + Nicotinamide adenine dinucleotide → Carbon dioxide + Nicotinamide adenine dinucleotide - reduced + Pyruvate  (cytosol)
   Genes: WKE_RS15765 or WP_000433460.1
   MetaNetX MNXR3470

25. Citrate Lyase (CITL), EC 4.1.3.6
   Citrate → Acetate + Oxaloacetate  (cytosol)
   Genes: WKE_RS19785 or WKE_RS19790 or WKE_RS19780
   Rhea 10763; KEGG R00362; MetaNetX MNXR96731

26. succinate dehyrdogenase (SUCD4), EC 1.3.99.1
   Flavin adenine dinucleotide reduced + Ubiquinone-8 ⇌ Flavin adenine dinucleotide oxidized + Ubiquinol-8  (cytosol)
   Genes: ((WKE_RS19125 or WKE_RS01700) and (WKE_RS01445 or WKE_RS01695 or WP_000775540.1 or WKE_RS19130)) or WKE_RS19140 or WKE_RS19135
   MetaNetX MNXR84240